167 (SBRG/bigg_models): genome-scale metabolic model of an organism or community that the file does not name
File 167.xml in the GitHub repository SBRG/bigg_models.

The model has 2779 reactions, 2363 metabolites and 1352 genes. Metabolites by compartment: cytosol 1118, extracellular 769, periplasm 476.

Subsystems (reactions, genes):
- Exchange and demand reactions: 343, 0
- Transport, Inner Membrane: 333, 244
- Transport, Outer Membrane Porin: 271, 7
- Glycerophospholipid Metabolism: 246, 24
- Cofactor and Prosthetic Group Biosynthesis: 228, 180
- Alternate Carbon Metabolism: 198, 175
- Nucleotide Salvage Pathway: 141, 78
- Cell Envelope Biosynthesis: 134, 53
- Inorganic Ion Transport and Metabolism: 127, 76
- Lipopolysaccharide Biosynthesis / Recycling: 56, 43
- Exchange: 53, 5
- Membrane Lipid Metabolism: 52, 15
- Oxidative Phosphorylation: 51, 89
- Transport, Outer Membrane: 47, 24
- Arginine and Proline Metabolism: 41, 40
- Murein Recycling: 38, 29
- Unassigned: 28, 34
- Purine and Pyrimidine Biosynthesis: 26, 22
- Tyrosine, Tryptophan, and Phenylalanine Metabolism: 23, 24
- tRNA Charging: 22, 23
- Glycolysis/Gluconeogenesis: 22, 32
- Transport Outer Membrane Porin: 20, 5
- Threonine and Lysine Metabolism: 19, 19
- Transport: 19, 15
- Valine, Leucine, and Isoleucine Metabolism: 16, 15
- Reactions with no subsystem: 15, 8
- Murein Biosynthesis: 15, 10
- Citric Acid Cycle: 14, 21
- Cysteine Metabolism: 14, 25
- Methionine Metabolism: 14, 13
- Glycine and Serine Metabolism: 14, 14
- Nitrogen Metabolism: 13, 16
- Pentose Phosphate Pathway: 12, 13
- Aromatic Acid Breakdown: 12, 12
- Pyruvate Metabolism: 11, 38
- Alanine and Aspartate Metabolism: 10, 13
- Histidine Metabolism: 10, 9
- Methylglyoxal Metabolism: 9, 8
- Folate Metabolism: 9, 10
- Anaplerotic Reactions: 8, 10
- Transport Inner Membrane: 7, 5
- Glutamate Metabolism: 6, 10
- Lipopolysaccharide Biosynthesis   Recycling: 6, 3
- Pentose and Glucuronate Interconversions: 5, 4
- Glyoxylate Metabolism: 4, 4
- Inner Membrane: 4, 1
- Lysine Metabolism: 3, 3
- Alternate Carbon source: 3, 5
- penicillin breakdown: 2, 4
- Lipopolysaccharide Biosynthesis Recycling: 2, 6
- Histidine metabolism: 1, 0
- Transport Outer Membrane: 1, 5
- Translation: 1, 1
- Urea Cycle: 1, 3
- Tryptophan metabolism: 1, 1
- Phenylalanine Metabolism: 1, 5
- purine metabolism: 1, 1

Biomass reaction Ec_biomass_iJO1366_WT_53p95M: 0.000223 Enterochelin [cytosol] + 0.012379 Ammonium [cytosol] + 0.025612 dCTP [cytosol] + 0.00118 cardiolipin (tetraoctadec-11-enoyl, n-C18:1) [periplasm] + 0.005381 two linked disacharide tetrapeptide murein units (uncrosslinked, middle of chain) [periplasm] + 0.009618 phosphatidylethanolamine (dihexadec-9enoyl, n-C16:1) [cytosol] + 0.003805 Phosphatidylglycerol (dihexadec-9-enoyl, n-C16:1) [periplasm] + 0.000223 5,10-Methylenetetrahydrofolate [cytosol] + 0.000116 bis-molybdopterin guanine dinucleotide [cytosol] + 0.001787 Nicotinamide adenine dinucleotide [cytosol] + 0.002288 Phosphatidylglycerol (dioctadec-11-enoyl, n-C18:1) [cytosol] + 0.246506 L-Threonine [cytosol] + 0.000168 Coenzyme A [cytosol] + 0.000223 5-Methyltetrahydrofolate [cytosol] + 0.000223 Riboflavin [cytosol] + 0.129799 CTP [cytosol] + 0.007428 Fe3+ [cytosol] + 0.000223 S-Adenosyl-L-methionine [cytosol] + 0.000223 Protoheme [cytosol] + 0.004957 phosphatidylethanolamine (dioctadec-11-enoyl, n-C18:1) [cytosol] + 0.006744 Spermidine [cytosol] + 0.154187 Glycogen [cytosol] + 0.008151 core oligosaccharide lipid A [extracellular] + 0.088988 L-Cysteine [cytosol] + 0.024805 dTTP [cytosol] + 0.000248 [4Fe-4S] iron-sulfur cluster [cytosol] + 0.000223 Ubiquinol-8 [cytosol] + 5.5e-05 Undecaprenyl diphosphate [cytosol] + 0.333448 L-Lysine [cytosol] + 0.000223 Thiamine diphosphate [cytosol] + 0.000658 Mn2+ [cytosol] + 0.282306 L-Isoleucine [cytosol] + 0.209684 L-Serine [cytosol] + 0.000223 Pyridoxal 5'-phosphate [cytosol] + 2.5e-05 [2Fe-2S] iron-sulfur cluster [cytosol] + 2e-06 Biotin [cytosol] + 9.8e-05 Succinyl-CoA [cytosol] + 0.255712 L-Glutamine [cytosol] + 0.001961 Phosphatidylglycerol (dioctadec-11-enoyl, n-C18:1) [periplasm] + 0.411184 L-Valine [cytosol] + 0.004892 Phosphatidylglycerol (dihexadecanoyl, n-C16:0) [periplasm] + 0.000605 two disacharide linked murein units, tripeptide crosslinked tetrapeptide (A2pm->D-ala) (middle of chain) [periplasm] + 0.000223 chorismate [cytosol] + 0.000279 Acetyl-CoA [cytosol] + 0.012747 phosphatidylethanolamine (dioctadec-11-enoyl, n-C18:1) [periplasm] + 0.004439 Phosphatidylglycerol (dihexadec-9-enoyl, n-C16:1) [cytosol] + 4.5e-05 Nicotinamide adenine dinucleotide - reduced [cytosol] + 0.012366 phosphatidylethanolamine (dihexadecanoyl, n-C16:0) [cytosol] + 0.255712 L-Glutamate [cytosol] + 0.004126 Sulfate [cytosol] + 0.133993 L-Tyrosine [cytosol] + 0.000223 Adenosylcobalamin [cytosol] + 0.234232 L-Asparagine [cytosol] + 0.000223 Menaquinol 8 [cytosol] + 54.12 ATP [cytosol] + 0.024805 dATP [cytosol] + 0.001345 two linked disacharide tripeptide murein units (uncrosslinked, middle of chain) [periplasm] + 0.000223 Flavin adenine dinucleotide oxidized [cytosol] + 48.7529 H2O [cytosol] + 7e-06 Molybdate [cytosol] + 0.000112 Nicotinamide adenine dinucleotide phosphate [cytosol] + 0.214798 L-Proline [cytosol] + 0.000674 Cu2+ [cytosol] + 0.000223 Heme O [cytosol] + 0.595297 Glycine [cytosol] + 0.149336 L-Methionine [cytosol] + 0.005707 Phosphatidylglycerol (dihexadecanoyl, n-C16:0) [cytosol] + 2.4e-05 Co2+ [cytosol] + 0.000223 2-Demethylmenaquinol 8 [cytosol] + 0.209121 GTP [cytosol] + 0.025612 dGTP [cytosol] + 3.1e-05 Malonyl-CoA [cytosol] + 0.000223 Siroheme [cytosol] + 0.03327 Putrescine [cytosol] + 0.092056 L-Histidine [cytosol] + 0.024732 phosphatidylethanolamine (dihexadec-9enoyl, n-C16:1) [periplasm] + 3e-06 lipoate (protein bound) [cytosol] + 0.00229 cardiolipin (tetrahexadec-9-enoyl, n-C16:1) [periplasm] + 0.005448 two disacharide linked murein units, tetrapeptide corsslinked tetrapeptide (A2pm->D-ala) (middle of chain) [periplasm] + 0.004952 Chloride [cytosol] + 0.18569 potassium [cytosol] + 7e-06 molybdopterin cytosine dinucleotide [cytosol] + 0.031798 phosphatidylethanolamine (dihexadecanoyl, n-C16:0) [periplasm] + 0.499149 L-Alanine [cytosol] + 0.000223 10-Formyltetrahydrofolate [cytosol] + 0.000335 Nicotinamide adenine dinucleotide phosphate - reduced [cytosol] + 0.234232 L-Aspartate [cytosol] + 0.000673 three disacharide linked murein units (tetrapeptide crosslinked tetrapeptide (A2pm->D-ala) & tetrapeptide corsslinked tetrapeptide (A2pm->D-ala)) (middle of chain) [periplasm] + 0.000307 nickel [cytosol] + 0.000223 5,6,7,8-Tetrahydrofolate [cytosol] + 0.28742 L-Arginine [cytosol] + 0.180021 L-Phenylalanine [cytosol] + 0.008253 magnesium [cytosol] + 0.000223 Reduced glutathione [cytosol] + 0.000324 Zinc [cytosol] + 0.002944 cardiolipin (tetrahexadecanoyl, n-C16:0) [periplasm] + 0.055234 L-Tryptophan [cytosol] + 0.006388 Fe2+ [cytosol] + 0.004952 Calcium [cytosol] + 0.140101 UTP [cytosol] + 7e-06 molybdopterin guanine dinucleotide [cytosol] + 0.437778 L-Leucine [cytosol] => 0.749831 Diphosphate [cytosol] + 53.9459 Phosphate [cytosol] + 53.95 H+ [cytosol] + 53.95 ADP [cytosol]

Biomass reaction Ec_biomass_iJO1366_core_53p95M: 0.000122 bis-molybdopterin guanine dinucleotide [cytosol] + 0.013013 Ammonium [cytosol] + 0.027017 dCTP [cytosol] + 0.000223 Pyridoxal 5'-phosphate [cytosol] + 0.054154 phosphatidylethanolamine (dihexadec-9enoyl, n-C16:1) [cytosol] + 0.221055 L-Proline [cytosol] + 0.000223 5,10-Methylenetetrahydrofolate [cytosol] + 0.001831 Nicotinamide adenine dinucleotide [cytosol] + 0.185265 L-Phenylalanine [cytosol] + 0.000223 Riboflavin [cytosol] + 0.005205 Calcium [cytosol] + 0.007808 Fe3+ [cytosol] + 0.000223 S-Adenosyl-L-methionine [cytosol] + 0.000223 Protoheme [cytosol] + 0.000576 Coenzyme A [cytosol] + 0.00026 [4Fe-4S] iron-sulfur cluster [cytosol] + 0.013894 two disacharide linked murein units, pentapeptide crosslinked tetrapeptide (A2pm->D-ala) (middle of chain) [periplasm] + 0.09158 L-Cysteine [cytosol] + 0.241055 L-Asparagine [cytosol] + 0.153686 L-Methionine [cytosol] + 0.000223 Thiamine diphosphate [cytosol] + 0.000223 Siroheme [cytosol] + 0.000223 2-Octaprenyl-6-hydroxyphenol [cytosol] + 0.290529 L-Isoleucine [cytosol] + 2e-06 Biotin [cytosol] + 0.26316 L-Glutamine [cytosol] + 0.423162 L-Valine [cytosol] + 0.026166 dTTP [cytosol] + 0.017868 phosphatidylethanolamine (dihexadecanoyl, n-C16:0) [cytosol] + 0.26316 L-Glutamate [cytosol] + 0.004338 Sulfate [cytosol] + 0.137896 L-Tyrosine [cytosol] + 0.026166 dATP [cytosol] + 0.000223 Flavin adenine dinucleotide oxidized [cytosol] + 48.6015 H2O [cytosol] + 5.5e-05 Undecaprenyl diphosphate [cytosol] + 7e-06 Molybdate [cytosol] + 0.000447 Nicotinamide adenine dinucleotide phosphate [cytosol] + 0.000709 Cu2+ [cytosol] + 0.612638 Glycine [cytosol] + 0.343161 L-Lysine [cytosol] + 2.5e-05 Co2+ [cytosol] + 0.215096 GTP [cytosol] + 0.027017 dGTP [cytosol] + 0.000691 Mn2+ [cytosol] + 0.094738 L-Histidine [cytosol] + 0.02106 phosphatidylethanolamine (dihexadec-9enoyl, n-C16:1) [periplasm] + 0.005205 Chloride [cytosol] + 0.195193 potassium [cytosol] + 0.045946 phosphatidylethanolamine (dihexadecanoyl, n-C16:0) [periplasm] + 0.513689 L-Alanine [cytosol] + 0.215792 L-Serine [cytosol] + 0.000223 10-Formyltetrahydrofolate [cytosol] + 0.241055 L-Aspartate [cytosol] + 2.6e-05 [2Fe-2S] iron-sulfur cluster [cytosol] + 0.000323 nickel [cytosol] + 0.253687 L-Threonine [cytosol] + 0.019456 KDO(2)-lipid IV(A) [extracellular] + 0.000223 5,6,7,8-Tetrahydrofolate [cytosol] + 0.295792 L-Arginine [cytosol] + 0.008675 magnesium [cytosol] + 0.000341 Zinc [cytosol] + 0.056843 L-Tryptophan [cytosol] + 54.1248 ATP [cytosol] + 0.006715 Fe2+ [cytosol] + 0.133508 CTP [cytosol] + 0.144104 UTP [cytosol] + 0.450531 L-Leucine [cytosol] => 0.773903 Diphosphate [cytosol] + 53.95 H+ [cytosol] + 53.9457 Phosphate [cytosol] + 53.95 ADP [cytosol]